heptadecane biosynthesis in an organism or community that the file does not name
Subsystem of ecoli (jotech/gapseq), a genome-scale metabolic model of an organism or community that the file does not name. It holds 4 reactions and 1 gene.

- ATP + ACP + Myristic acid => PPi + H+ + AMP + Myristoyl-ACP in the cytosol. myristate-[acyl-carrier-protein] ligase (EC 6.2.1.20), encoded by NP_417313.1. MetaNetX MNXR117985.
- ATP + ACP + ddca => PPi + H+ + AMP + Dodecanoyl-ACP in the cytosol. laurate-[acyl-carrier-protein] ligase (EC 6.2.1.20), encoded by NP_417313.1. MetaNetX MNXR117984.
- ATP + ACP + Decanoate => PPi + H+ + AMP + Decanoyl-ACP in the cytosol. acyl-[acyl-carrier-protein] synthetase  (n-C10:0) (EC 6.2.1.20), encoded by NP_417313.1.
- ATP + ACP + octanoate => PPi + H+ + AMP + Octanoyl-ACP in the cytosol. acyl-[acyl-carrier-protein] synthetase  (n-C8:0) (EC 6.2.1.20), encoded by NP_417313.1. MetaNetX MNXR121825.